iAK692_autotrophy.xml (MEWorkbench/biocomponents): L-Asparagine exchange
Organism: an organism or community that the file does not name
2 reactions.

1. L-asparagine transport via diffusion (extracellular to periplasm) (ASNtex)
   L-asparagine [cytosol] <=> L-asparagine [extra_organism] Closed in the default model.

Boundary reactions, extra_organism, closed by default: L-asparagine.